modelSCE_Hemoglobin (edkerk/pcSecYeastSpecies): Reactions with no subsystem (part 86 of 121)
Organism: Saccharomyces cerevisiae S288C
21256 reactions and 874 genes.

18291. r_YDR539W_peptide_translation
   2018 H2O + 1009 ATP + 1009 GTP + 32 Ala-tRNA(Ala) + 14 Arg-tRNA(Arg) + 13 Asn-tRNA(Asn) + 30 Asp-tRNA(Asp) + 11 Cys-tRNA(Cys) + 13 Gln-tRNA(Gln) + 35 Glu-tRNA(Glu) + 33 Gly-tRNA(Gly) + 15 His-tRNA(His) + 38 Ile-tRNA(Ile) + 47 Leu-tRNA(Leu) + 39 Lys-tRNA(Lys) + 13 Met-tRNA(Met) + 21 Phe-tRNA(Phe) + 34 Pro-tRNA(Pro) + 29 Ser-tRNA(Ser) + 29 Thr-tRNA(Thr) + 7 Trp-tRNA(Trp) + 17 Tyr-tRNA(Tyr) + 34 Val-tRNA(Val) -> 2018 H+ + 2018 phosphate + 1009 ADP + 1009 GDP + 32 tRNA(Ala) + 14 tRNA(Arg) + 13 tRNA(Asn) + 30 tRNA(Asp) + 11 tRNA(Cys) + 13 tRNA(Gln) + 35 tRNA(Glu) + 33 tRNA(Gly) + 15 tRNA(His) + 38 tRNA(Ile) + 47 tRNA(Leu) + 39 tRNA(Lys) + 13 tRNA(Met) + 21 tRNA(Phe) + 34 tRNA(Pro) + 29 tRNA(Ser) + 29 tRNA(Thr) + 7 tRNA(Trp) + 17 tRNA(Tyr) + 34 tRNA(Val) + YDR539W_peptide  (cytoplasm)

18292. r_YEL004W_peptide_translation
   1374 H2O + 687 ATP + 687 GTP + 11 Ala-tRNA(Ala) + 12 Arg-tRNA(Arg) + 19 Asn-tRNA(Asn) + 8 Asp-tRNA(Asp) + 9 Cys-tRNA(Cys) + 11 Gln-tRNA(Gln) + 9 Glu-tRNA(Glu) + 18 Gly-tRNA(Gly) + 7 His-tRNA(His) + 30 Ile-tRNA(Ile) + 46 Leu-tRNA(Leu) + 22 Lys-tRNA(Lys) + 5 Met-tRNA(Met) + 32 Phe-tRNA(Phe) + 9 Pro-tRNA(Pro) + 29 Ser-tRNA(Ser) + 24 Thr-tRNA(Thr) + 4 Trp-tRNA(Trp) + 16 Tyr-tRNA(Tyr) + 22 Val-tRNA(Val) -> 1374 H+ + 1374 phosphate + 687 ADP + 687 GDP + 11 tRNA(Ala) + 12 tRNA(Arg) + 19 tRNA(Asn) + 8 tRNA(Asp) + 9 tRNA(Cys) + 11 tRNA(Gln) + 9 tRNA(Glu) + 18 tRNA(Gly) + 7 tRNA(His) + 30 tRNA(Ile) + 46 tRNA(Leu) + 22 tRNA(Lys) + 5 tRNA(Met) + 32 tRNA(Phe) + 9 tRNA(Pro) + 29 tRNA(Ser) + 24 tRNA(Thr) + 4 tRNA(Trp) + 16 tRNA(Tyr) + 22 tRNA(Val) + YEL004W_peptide  (cytoplasm)

18293. r_YEL006W_peptide_translation
   1346 H2O + 673 ATP + 673 GTP + 30 Ala-tRNA(Ala) + 12 Arg-tRNA(Arg) + 17 Asn-tRNA(Asn) + 10 Asp-tRNA(Asp) + 2 Cys-tRNA(Cys) + 15 Gln-tRNA(Gln) + 8 Glu-tRNA(Glu) + 22 Gly-tRNA(Gly) + 6 His-tRNA(His) + 19 Ile-tRNA(Ile) + 35 Leu-tRNA(Leu) + 22 Lys-tRNA(Lys) + 10 Met-tRNA(Met) + 19 Phe-tRNA(Phe) + 14 Pro-tRNA(Pro) + 26 Ser-tRNA(Ser) + 30 Thr-tRNA(Thr) + Trp-tRNA(Trp) + 17 Tyr-tRNA(Tyr) + 21 Val-tRNA(Val) -> 1346 H+ + 1346 phosphate + 673 ADP + 673 GDP + 30 tRNA(Ala) + 12 tRNA(Arg) + 17 tRNA(Asn) + 10 tRNA(Asp) + 2 tRNA(Cys) + 15 tRNA(Gln) + 8 tRNA(Glu) + 22 tRNA(Gly) + 6 tRNA(His) + 19 tRNA(Ile) + 35 tRNA(Leu) + 22 tRNA(Lys) + 10 tRNA(Met) + 19 tRNA(Phe) + 14 tRNA(Pro) + 26 tRNA(Ser) + 30 tRNA(Thr) + tRNA(Trp) + 17 tRNA(Tyr) + 21 tRNA(Val) + YEL006W_peptide  (cytoplasm)

18294. r_YEL017C_A_peptide_translation
   178 H2O + 89 ATP + 89 GTP + 3 Ala-tRNA(Ala) + 4 Arg-tRNA(Arg) + Cys-tRNA(Cys) + 3 Gln-tRNA(Gln) + 4 Gly-tRNA(Gly) + 7 Ile-tRNA(Ile) + 6 Leu-tRNA(Leu) + Lys-tRNA(Lys) + 3 Met-tRNA(Met) + 2 Phe-tRNA(Phe) + Pro-tRNA(Pro) + 2 Ser-tRNA(Ser) + 2 Thr-tRNA(Thr) + Trp-tRNA(Trp) + Tyr-tRNA(Tyr) + 3 Val-tRNA(Val) -> 178 H+ + 178 phosphate + 89 ADP + 89 GDP + 3 tRNA(Ala) + 4 tRNA(Arg) + tRNA(Cys) + 3 tRNA(Gln) + 4 tRNA(Gly) + 7 tRNA(Ile) + 6 tRNA(Leu) + tRNA(Lys) + 3 tRNA(Met) + 2 tRNA(Phe) + tRNA(Pro) + 2 tRNA(Ser) + 2 tRNA(Thr) + tRNA(Trp) + tRNA(Tyr) + 3 tRNA(Val) + YEL017C_A_peptide  (cytoplasm)

18295. r_YEL021W_peptide_translation
   1074 H2O + 537 ATP + 537 GTP + 25 Ala-tRNA(Ala) + 14 Arg-tRNA(Arg) + 6 Asn-tRNA(Asn) + 19 Asp-tRNA(Asp) + 4 Cys-tRNA(Cys) + 8 Gln-tRNA(Gln) + 17 Glu-tRNA(Glu) + 27 Gly-tRNA(Gly) + 4 His-tRNA(His) + 14 Ile-tRNA(Ile) + 26 Leu-tRNA(Leu) + 22 Lys-tRNA(Lys) + 7 Met-tRNA(Met) + 8 Phe-tRNA(Phe) + 7 Pro-tRNA(Pro) + 12 Ser-tRNA(Ser) + 17 Thr-tRNA(Thr) + 3 Trp-tRNA(Trp) + 9 Tyr-tRNA(Tyr) + 19 Val-tRNA(Val) -> 1074 H+ + 1074 phosphate + 537 ADP + 537 GDP + 25 tRNA(Ala) + 14 tRNA(Arg) + 6 tRNA(Asn) + 19 tRNA(Asp) + 4 tRNA(Cys) + 8 tRNA(Gln) + 17 tRNA(Glu) + 27 tRNA(Gly) + 4 tRNA(His) + 14 tRNA(Ile) + 26 tRNA(Leu) + 22 tRNA(Lys) + 7 tRNA(Met) + 8 tRNA(Phe) + 7 tRNA(Pro) + 12 tRNA(Ser) + 17 tRNA(Thr) + 3 tRNA(Trp) + 9 tRNA(Tyr) + 19 tRNA(Val) + YEL021W_peptide  (cytoplasm)

18296. r_YEL024W_peptide_translation
   866 H2O + 433 ATP + 433 GTP + 18 Ala-tRNA(Ala) + 9 Arg-tRNA(Arg) + 7 Asn-tRNA(Asn) + 14 Asp-tRNA(Asp) + 5 Cys-tRNA(Cys) + 5 Gln-tRNA(Gln) + 8 Glu-tRNA(Glu) + 18 Gly-tRNA(Gly) + 5 His-tRNA(His) + 13 Ile-tRNA(Ile) + 17 Leu-tRNA(Leu) + 15 Lys-tRNA(Lys) + 9 Met-tRNA(Met) + 8 Phe-tRNA(Phe) + 12 Pro-tRNA(Pro) + 18 Ser-tRNA(Ser) + 11 Thr-tRNA(Thr) + 3 Trp-tRNA(Trp) + 5 Tyr-tRNA(Tyr) + 16 Val-tRNA(Val) -> 866 H+ + 866 phosphate + 433 ADP + 433 GDP + 18 tRNA(Ala) + 9 tRNA(Arg) + 7 tRNA(Asn) + 14 tRNA(Asp) + 5 tRNA(Cys) + 5 tRNA(Gln) + 8 tRNA(Glu) + 18 tRNA(Gly) + 5 tRNA(His) + 13 tRNA(Ile) + 17 tRNA(Leu) + 15 tRNA(Lys) + 9 tRNA(Met) + 8 tRNA(Phe) + 12 tRNA(Pro) + 18 tRNA(Ser) + 11 tRNA(Thr) + 3 tRNA(Trp) + 5 tRNA(Tyr) + 16 tRNA(Val) + YEL024W_peptide  (cytoplasm)

18297. r_YEL027W_peptide_translation
   646 H2O + 323 ATP + 323 GTP + 19 Ala-tRNA(Ala) + 4 Arg-tRNA(Arg) + 2 Asn-tRNA(Asn) + 3 Asp-tRNA(Asp) + 6 Cys-tRNA(Cys) + 6 Gln-tRNA(Gln) + 2 Glu-tRNA(Glu) + 22 Gly-tRNA(Gly) + 16 Ile-tRNA(Ile) + 22 Leu-tRNA(Leu) + 3 Lys-tRNA(Lys) + 4 Met-tRNA(Met) + 8 Phe-tRNA(Phe) + 5 Pro-tRNA(Pro) + 10 Ser-tRNA(Ser) + 6 Thr-tRNA(Thr) + 6 Tyr-tRNA(Tyr) + 17 Val-tRNA(Val) -> 646 H+ + 646 phosphate + 323 ADP + 323 GDP + 19 tRNA(Ala) + 4 tRNA(Arg) + 2 tRNA(Asn) + 3 tRNA(Asp) + 6 tRNA(Cys) + 6 tRNA(Gln) + 2 tRNA(Glu) + 22 tRNA(Gly) + 16 tRNA(Ile) + 22 tRNA(Leu) + 3 tRNA(Lys) + 4 tRNA(Met) + 8 tRNA(Phe) + 5 tRNA(Pro) + 10 tRNA(Ser) + 6 tRNA(Thr) + 6 tRNA(Tyr) + 17 tRNA(Val) + YEL027W_peptide  (cytoplasm)

18298. r_YEL029C_peptide_translation
   1254 H2O + 627 ATP + 627 GTP + 14 Ala-tRNA(Ala) + 10 Arg-tRNA(Arg) + 13 Asn-tRNA(Asn) + 20 Asp-tRNA(Asp) + 7 Cys-tRNA(Cys) + 12 Gln-tRNA(Gln) + 18 Glu-tRNA(Glu) + 18 Gly-tRNA(Gly) + 6 His-tRNA(His) + 21 Ile-tRNA(Ile) + 34 Leu-tRNA(Leu) + 25 Lys-tRNA(Lys) + 12 Met-tRNA(Met) + 13 Phe-tRNA(Phe) + 12 Pro-tRNA(Pro) + 18 Ser-tRNA(Ser) + 19 Thr-tRNA(Thr) + 2 Trp-tRNA(Trp) + 17 Tyr-tRNA(Tyr) + 22 Val-tRNA(Val) -> 1254 H+ + 1254 phosphate + 627 ADP + 627 GDP + 14 tRNA(Ala) + 10 tRNA(Arg) + 13 tRNA(Asn) + 20 tRNA(Asp) + 7 tRNA(Cys) + 12 tRNA(Gln) + 18 tRNA(Glu) + 18 tRNA(Gly) + 6 tRNA(His) + 21 tRNA(Ile) + 34 tRNA(Leu) + 25 tRNA(Lys) + 12 tRNA(Met) + 13 tRNA(Phe) + 12 tRNA(Pro) + 18 tRNA(Ser) + 19 tRNA(Thr) + 2 tRNA(Trp) + 17 tRNA(Tyr) + 22 tRNA(Val) + YEL029C_peptide  (cytoplasm)

18299. r_YEL031W_peptide_translation
   4866 H2O + 2433 ATP + 2433 GTP + 93 Ala-tRNA(Ala) + 44 Arg-tRNA(Arg) + 46 Asn-tRNA(Asn) + 61 Asp-tRNA(Asp) + 13 Cys-tRNA(Cys) + 41 Gln-tRNA(Gln) + 75 Glu-tRNA(Glu) + 72 Gly-tRNA(Gly) + 21 His-tRNA(His) + 83 Ile-tRNA(Ile) + 136 Leu-tRNA(Leu) + 82 Lys-tRNA(Lys) + 32 Met-tRNA(Met) + 69 Phe-tRNA(Phe) + 63 Pro-tRNA(Pro) + 89 Ser-tRNA(Ser) + 68 Thr-tRNA(Thr) + 12 Trp-tRNA(Trp) + 35 Tyr-tRNA(Tyr) + 81 Val-tRNA(Val) -> 4866 H+ + 4866 phosphate + 2433 ADP + 2433 GDP + 93 tRNA(Ala) + 44 tRNA(Arg) + 46 tRNA(Asn) + 61 tRNA(Asp) + 13 tRNA(Cys) + 41 tRNA(Gln) + 75 tRNA(Glu) + 72 tRNA(Gly) + 21 tRNA(His) + 83 tRNA(Ile) + 136 tRNA(Leu) + 82 tRNA(Lys) + 32 tRNA(Met) + 69 tRNA(Phe) + 63 tRNA(Pro) + 89 tRNA(Ser) + 68 tRNA(Thr) + 12 tRNA(Trp) + 35 tRNA(Tyr) + 81 tRNA(Val) + YEL031W_peptide  (cytoplasm)

18300. r_YEL038W_peptide_translation
   914 H2O + 457 ATP + 457 GTP + 18 Ala-tRNA(Ala) + 5 Arg-tRNA(Arg) + 11 Asn-tRNA(Asn) + 18 Asp-tRNA(Asp) + Cys-tRNA(Cys) + 14 Gln-tRNA(Gln) + 9 Glu-tRNA(Glu) + 15 Gly-tRNA(Gly) + 4 His-tRNA(His) + 15 Ile-tRNA(Ile) + 21 Leu-tRNA(Leu) + 17 Lys-tRNA(Lys) + 2 Met-tRNA(Met) + 10 Phe-tRNA(Phe) + 12 Pro-tRNA(Pro) + 16 Ser-tRNA(Ser) + 10 Thr-tRNA(Thr) + Trp-tRNA(Trp) + 13 Tyr-tRNA(Tyr) + 16 Val-tRNA(Val) -> 914 H+ + 914 phosphate + 457 ADP + 457 GDP + 18 tRNA(Ala) + 5 tRNA(Arg) + 11 tRNA(Asn) + 18 tRNA(Asp) + tRNA(Cys) + 14 tRNA(Gln) + 9 tRNA(Glu) + 15 tRNA(Gly) + 4 tRNA(His) + 15 tRNA(Ile) + 21 tRNA(Leu) + 17 tRNA(Lys) + 2 tRNA(Met) + 10 tRNA(Phe) + 12 tRNA(Pro) + 16 tRNA(Ser) + 10 tRNA(Thr) + tRNA(Trp) + 13 tRNA(Tyr) + 16 tRNA(Val) + YEL038W_peptide  (cytoplasm)

18301. r_YEL039C_peptide_translation
   458 H2O + 229 ATP + 229 GTP + 8 Ala-tRNA(Ala) + 3 Arg-tRNA(Arg) + 7 Asn-tRNA(Asn) + 5 Asp-tRNA(Asp) + 2 Cys-tRNA(Cys) + 3 Gln-tRNA(Gln) + 6 Glu-tRNA(Glu) + 12 Gly-tRNA(Gly) + 3 His-tRNA(His) + 5 Ile-tRNA(Ile) + 5 Leu-tRNA(Leu) + 17 Lys-tRNA(Lys) + 5 Met-tRNA(Met) + 4 Phe-tRNA(Phe) + 5 Pro-tRNA(Pro) + 6 Ser-tRNA(Ser) + 9 Thr-tRNA(Thr) + Trp-tRNA(Trp) + 5 Tyr-tRNA(Tyr) + 3 Val-tRNA(Val) -> 458 H+ + 458 phosphate + 229 ADP + 229 GDP + 8 tRNA(Ala) + 3 tRNA(Arg) + 7 tRNA(Asn) + 5 tRNA(Asp) + 2 tRNA(Cys) + 3 tRNA(Gln) + 6 tRNA(Glu) + 12 tRNA(Gly) + 3 tRNA(His) + 5 tRNA(Ile) + 5 tRNA(Leu) + 17 tRNA(Lys) + 5 tRNA(Met) + 4 tRNA(Phe) + 5 tRNA(Pro) + 6 tRNA(Ser) + 9 tRNA(Thr) + tRNA(Trp) + 5 tRNA(Tyr) + 3 tRNA(Val) + YEL039C_peptide  (cytoplasm)

18302. r_YEL041W_peptide_translation
   1986 H2O + 993 ATP + 993 GTP + 23 Ala-tRNA(Ala) + 27 Arg-tRNA(Arg) + 27 Asn-tRNA(Asn) + 35 Asp-tRNA(Asp) + 10 Cys-tRNA(Cys) + 11 Gln-tRNA(Gln) + 33 Glu-tRNA(Glu) + 23 Gly-tRNA(Gly) + 9 His-tRNA(His) + 36 Ile-tRNA(Ile) + 42 Leu-tRNA(Leu) + 31 Lys-tRNA(Lys) + 12 Met-tRNA(Met) + 23 Phe-tRNA(Phe) + 20 Pro-tRNA(Pro) + 45 Ser-tRNA(Ser) + 34 Thr-tRNA(Thr) + 5 Trp-tRNA(Trp) + 13 Tyr-tRNA(Tyr) + 37 Val-tRNA(Val) -> 1986 H+ + 1986 phosphate + 993 ADP + 993 GDP + 23 tRNA(Ala) + 27 tRNA(Arg) + 27 tRNA(Asn) + 35 tRNA(Asp) + 10 tRNA(Cys) + 11 tRNA(Gln) + 33 tRNA(Glu) + 23 tRNA(Gly) + 9 tRNA(His) + 36 tRNA(Ile) + 42 tRNA(Leu) + 31 tRNA(Lys) + 12 tRNA(Met) + 23 tRNA(Phe) + 20 tRNA(Pro) + 45 tRNA(Ser) + 34 tRNA(Thr) + 5 tRNA(Trp) + 13 tRNA(Tyr) + 37 tRNA(Val) + YEL041W_peptide  (cytoplasm)

18303. r_YEL042W_peptide_translation
   2078 H2O + 1039 ATP + 1039 GTP + 32 Ala-tRNA(Ala) + 15 Arg-tRNA(Arg) + 25 Asn-tRNA(Asn) + 34 Asp-tRNA(Asp) + 11 Cys-tRNA(Cys) + 14 Gln-tRNA(Gln) + 31 Glu-tRNA(Glu) + 38 Gly-tRNA(Gly) + 9 His-tRNA(His) + 32 Ile-tRNA(Ile) + 52 Leu-tRNA(Leu) + 35 Lys-tRNA(Lys) + 9 Met-tRNA(Met) + 24 Phe-tRNA(Phe) + 33 Pro-tRNA(Pro) + 43 Ser-tRNA(Ser) + 32 Thr-tRNA(Thr) + 4 Trp-tRNA(Trp) + 16 Tyr-tRNA(Tyr) + 30 Val-tRNA(Val) -> 2078 H+ + 2078 phosphate + 1039 ADP + 1039 GDP + 32 tRNA(Ala) + 15 tRNA(Arg) + 25 tRNA(Asn) + 34 tRNA(Asp) + 11 tRNA(Cys) + 14 tRNA(Gln) + 31 tRNA(Glu) + 38 tRNA(Gly) + 9 tRNA(His) + 32 tRNA(Ile) + 52 tRNA(Leu) + 35 tRNA(Lys) + 9 tRNA(Met) + 24 tRNA(Phe) + 33 tRNA(Pro) + 43 tRNA(Ser) + 32 tRNA(Thr) + 4 tRNA(Trp) + 16 tRNA(Tyr) + 30 tRNA(Val) + YEL042W_peptide  (cytoplasm)

18304. r_YEL046C_peptide_translation
   1554 H2O + 777 ATP + 777 GTP + 36 Ala-tRNA(Ala) + 16 Arg-tRNA(Arg) + 15 Asn-tRNA(Asn) + 22 Asp-tRNA(Asp) + 7 Cys-tRNA(Cys) + 12 Gln-tRNA(Gln) + 25 Glu-tRNA(Glu) + 27 Gly-tRNA(Gly) + 12 His-tRNA(His) + 24 Ile-tRNA(Ile) + 35 Leu-tRNA(Leu) + 23 Lys-tRNA(Lys) + 14 Met-tRNA(Met) + 11 Phe-tRNA(Phe) + 17 Pro-tRNA(Pro) + 24 Ser-tRNA(Ser) + 21 Thr-tRNA(Thr) + 3 Trp-tRNA(Trp) + 17 Tyr-tRNA(Tyr) + 27 Val-tRNA(Val) -> 1554 H+ + 1554 phosphate + 777 ADP + 777 GDP + 36 tRNA(Ala) + 16 tRNA(Arg) + 15 tRNA(Asn) + 22 tRNA(Asp) + 7 tRNA(Cys) + 12 tRNA(Gln) + 25 tRNA(Glu) + 27 tRNA(Gly) + 12 tRNA(His) + 24 tRNA(Ile) + 35 tRNA(Leu) + 23 tRNA(Lys) + 14 tRNA(Met) + 11 tRNA(Phe) + 17 tRNA(Pro) + 24 tRNA(Ser) + 21 tRNA(Thr) + 3 tRNA(Trp) + 17 tRNA(Tyr) + 27 tRNA(Val) + YEL046C_peptide  (cytoplasm)

18305. r_YEL047C_peptide_translation
   1886 H2O + 943 ATP + 943 GTP + 34 Ala-tRNA(Ala) + 17 Arg-tRNA(Arg) + 26 Asn-tRNA(Asn) + 25 Asp-tRNA(Asp) + 5 Cys-tRNA(Cys) + 16 Gln-tRNA(Gln) + 31 Glu-tRNA(Glu) + 42 Gly-tRNA(Gly) + 9 His-tRNA(His) + 25 Ile-tRNA(Ile) + 52 Leu-tRNA(Leu) + 33 Lys-tRNA(Lys) + 10 Met-tRNA(Met) + 17 Phe-tRNA(Phe) + 17 Pro-tRNA(Pro) + 34 Ser-tRNA(Ser) + 28 Thr-tRNA(Thr) + 2 Trp-tRNA(Trp) + 8 Tyr-tRNA(Tyr) + 40 Val-tRNA(Val) -> 1886 H+ + 1886 phosphate + 943 ADP + 943 GDP + 34 tRNA(Ala) + 17 tRNA(Arg) + 26 tRNA(Asn) + 25 tRNA(Asp) + 5 tRNA(Cys) + 16 tRNA(Gln) + 31 tRNA(Glu) + 42 tRNA(Gly) + 9 tRNA(His) + 25 tRNA(Ile) + 52 tRNA(Leu) + 33 tRNA(Lys) + 10 tRNA(Met) + 17 tRNA(Phe) + 17 tRNA(Pro) + 34 tRNA(Ser) + 28 tRNA(Thr) + 2 tRNA(Trp) + 8 tRNA(Tyr) + 40 tRNA(Val) + YEL047C_peptide  (cytoplasm)

18306. r_YEL051W_peptide_translation
   1030 H2O + 515 ATP + 515 GTP + 22 Ala-tRNA(Ala) + 21 Arg-tRNA(Arg) + 10 Asn-tRNA(Asn) + 15 Asp-tRNA(Asp) + 17 Gln-tRNA(Gln) + 27 Glu-tRNA(Glu) + 13 Gly-tRNA(Gly) + His-tRNA(His) + 15 Ile-tRNA(Ile) + 20 Leu-tRNA(Leu) + 19 Lys-tRNA(Lys) + 7 Met-tRNA(Met) + 9 Phe-tRNA(Phe) + 4 Pro-tRNA(Pro) + 14 Ser-tRNA(Ser) + 16 Thr-tRNA(Thr) + 8 Tyr-tRNA(Tyr) + 19 Val-tRNA(Val) -> 1030 H+ + 1030 phosphate + 515 ADP + 515 GDP + 22 tRNA(Ala) + 21 tRNA(Arg) + 10 tRNA(Asn) + 15 tRNA(Asp) + 17 tRNA(Gln) + 27 tRNA(Glu) + 13 tRNA(Gly) + tRNA(His) + 15 tRNA(Ile) + 20 tRNA(Leu) + 19 tRNA(Lys) + 7 tRNA(Met) + 9 tRNA(Phe) + 4 tRNA(Pro) + 14 tRNA(Ser) + 16 tRNA(Thr) + 8 tRNA(Tyr) + 19 tRNA(Val) + YEL051W_peptide  (cytoplasm)

18307. r_YEL058W_peptide_translation
   2234 H2O + 1117 ATP + 1117 GTP + 41 Ala-tRNA(Ala) + 20 Arg-tRNA(Arg) + 20 Asn-tRNA(Asn) + 39 Asp-tRNA(Asp) + 12 Cys-tRNA(Cys) + 21 Gln-tRNA(Gln) + 32 Glu-tRNA(Glu) + 31 Gly-tRNA(Gly) + 15 His-tRNA(His) + 25 Ile-tRNA(Ile) + 61 Leu-tRNA(Leu) + 37 Lys-tRNA(Lys) + 11 Met-tRNA(Met) + 26 Phe-tRNA(Phe) + 19 Pro-tRNA(Pro) + 43 Ser-tRNA(Ser) + 37 Thr-tRNA(Thr) + 3 Trp-tRNA(Trp) + 22 Tyr-tRNA(Tyr) + 43 Val-tRNA(Val) -> 2234 H+ + 2234 phosphate + 1117 ADP + 1117 GDP + 41 tRNA(Ala) + 20 tRNA(Arg) + 20 tRNA(Asn) + 39 tRNA(Asp) + 12 tRNA(Cys) + 21 tRNA(Gln) + 32 tRNA(Glu) + 31 tRNA(Gly) + 15 tRNA(His) + 25 tRNA(Ile) + 61 tRNA(Leu) + 37 tRNA(Lys) + 11 tRNA(Met) + 26 tRNA(Phe) + 19 tRNA(Pro) + 43 tRNA(Ser) + 37 tRNA(Thr) + 3 tRNA(Trp) + 22 tRNA(Tyr) + 43 tRNA(Val) + YEL058W_peptide  (cytoplasm)

18308. r_YEL063C_peptide_translation
   2366 H2O + 1183 ATP + 1183 GTP + 50 Ala-tRNA(Ala) + 22 Arg-tRNA(Arg) + 20 Asn-tRNA(Asn) + 19 Asp-tRNA(Asp) + 5 Cys-tRNA(Cys) + 12 Gln-tRNA(Gln) + 28 Glu-tRNA(Glu) + 49 Gly-tRNA(Gly) + 8 His-tRNA(His) + 57 Ile-tRNA(Ile) + 46 Leu-tRNA(Leu) + 29 Lys-tRNA(Lys) + 14 Met-tRNA(Met) + 50 Phe-tRNA(Phe) + 25 Pro-tRNA(Pro) + 41 Ser-tRNA(Ser) + 38 Thr-tRNA(Thr) + 16 Trp-tRNA(Trp) + 21 Tyr-tRNA(Tyr) + 41 Val-tRNA(Val) -> 2366 H+ + 2366 phosphate + 1183 ADP + 1183 GDP + 50 tRNA(Ala) + 22 tRNA(Arg) + 20 tRNA(Asn) + 19 tRNA(Asp) + 5 tRNA(Cys) + 12 tRNA(Gln) + 28 tRNA(Glu) + 49 tRNA(Gly) + 8 tRNA(His) + 57 tRNA(Ile) + 46 tRNA(Leu) + 29 tRNA(Lys) + 14 tRNA(Met) + 50 tRNA(Phe) + 25 tRNA(Pro) + 41 tRNA(Ser) + 38 tRNA(Thr) + 16 tRNA(Trp) + 21 tRNA(Tyr) + 41 tRNA(Val) + YEL063C_peptide  (cytoplasm)

18309. r_YEL066W_peptide_translation
   722 H2O + 361 ATP + 361 GTP + 14 Ala-tRNA(Ala) + 8 Arg-tRNA(Arg) + 8 Asn-tRNA(Asn) + 10 Asp-tRNA(Asp) + 3 Gln-tRNA(Gln) + 14 Glu-tRNA(Glu) + 9 Gly-tRNA(Gly) + 5 His-tRNA(His) + 5 Ile-tRNA(Ile) + 11 Leu-tRNA(Leu) + 16 Lys-tRNA(Lys) + 6 Met-tRNA(Met) + 7 Phe-tRNA(Phe) + 10 Pro-tRNA(Pro) + 5 Ser-tRNA(Ser) + 15 Thr-tRNA(Thr) + 5 Trp-tRNA(Trp) + 11 Tyr-tRNA(Tyr) + 18 Val-tRNA(Val) -> 722 H+ + 722 phosphate + 361 ADP + 361 GDP + 14 tRNA(Ala) + 8 tRNA(Arg) + 8 tRNA(Asn) + 10 tRNA(Asp) + 3 tRNA(Gln) + 14 tRNA(Glu) + 9 tRNA(Gly) + 5 tRNA(His) + 5 tRNA(Ile) + 11 tRNA(Leu) + 16 tRNA(Lys) + 6 tRNA(Met) + 7 tRNA(Phe) + 10 tRNA(Pro) + 5 tRNA(Ser) + 15 tRNA(Thr) + 5 tRNA(Trp) + 11 tRNA(Tyr) + 18 tRNA(Val) + YEL066W_peptide  (cytoplasm)

18310. r_YEL069C_peptide_translation
   2262 H2O + 1131 ATP + 1131 GTP + 36 Ala-tRNA(Ala) + 19 Arg-tRNA(Arg) + 17 Asn-tRNA(Asn) + 21 Asp-tRNA(Asp) + 14 Cys-tRNA(Cys) + 13 Gln-tRNA(Gln) + 27 Glu-tRNA(Glu) + 53 Gly-tRNA(Gly) + 6 His-tRNA(His) + 48 Ile-tRNA(Ile) + 53 Leu-tRNA(Leu) + 29 Lys-tRNA(Lys) + 17 Met-tRNA(Met) + 40 Phe-tRNA(Phe) + 22 Pro-tRNA(Pro) + 44 Ser-tRNA(Ser) + 25 Thr-tRNA(Thr) + 13 Trp-tRNA(Trp) + 25 Tyr-tRNA(Tyr) + 43 Val-tRNA(Val) -> 2262 H+ + 2262 phosphate + 1131 ADP + 1131 GDP + 36 tRNA(Ala) + 19 tRNA(Arg) + 17 tRNA(Asn) + 21 tRNA(Asp) + 14 tRNA(Cys) + 13 tRNA(Gln) + 27 tRNA(Glu) + 53 tRNA(Gly) + 6 tRNA(His) + 48 tRNA(Ile) + 53 tRNA(Leu) + 29 tRNA(Lys) + 17 tRNA(Met) + 40 tRNA(Phe) + 22 tRNA(Pro) + 44 tRNA(Ser) + 25 tRNA(Thr) + 13 tRNA(Trp) + 25 tRNA(Tyr) + 43 tRNA(Val) + YEL069C_peptide  (cytoplasm)

18311. r_YEL070W_peptide_translation
   2014 H2O + 1007 ATP + 1007 GTP + 36 Ala-tRNA(Ala) + 20 Arg-tRNA(Arg) + 18 Asn-tRNA(Asn) + 33 Asp-tRNA(Asp) + 7 Cys-tRNA(Cys) + 11 Gln-tRNA(Gln) + 33 Glu-tRNA(Glu) + 30 Gly-tRNA(Gly) + 13 His-tRNA(His) + 27 Ile-tRNA(Ile) + 47 Leu-tRNA(Leu) + 36 Lys-tRNA(Lys) + 21 Met-tRNA(Met) + 14 Phe-tRNA(Phe) + 31 Pro-tRNA(Pro) + 22 Ser-tRNA(Ser) + 32 Thr-tRNA(Thr) + 6 Trp-tRNA(Trp) + 24 Tyr-tRNA(Tyr) + 42 Val-tRNA(Val) -> 2014 H+ + 2014 phosphate + 1007 ADP + 1007 GDP + 36 tRNA(Ala) + 20 tRNA(Arg) + 18 tRNA(Asn) + 33 tRNA(Asp) + 7 tRNA(Cys) + 11 tRNA(Gln) + 33 tRNA(Glu) + 30 tRNA(Gly) + 13 tRNA(His) + 27 tRNA(Ile) + 47 tRNA(Leu) + 36 tRNA(Lys) + 21 tRNA(Met) + 14 tRNA(Phe) + 31 tRNA(Pro) + 22 tRNA(Ser) + 32 tRNA(Thr) + 6 tRNA(Trp) + 24 tRNA(Tyr) + 42 tRNA(Val) + YEL070W_peptide  (cytoplasm)

18312. r_YEL071W_peptide_translation
   1990 H2O + 995 ATP + 995 GTP + 34 Ala-tRNA(Ala) + 17 Arg-tRNA(Arg) + 32 Asn-tRNA(Asn) + 35 Asp-tRNA(Asp) + 6 Cys-tRNA(Cys) + 12 Gln-tRNA(Gln) + 26 Glu-tRNA(Glu) + 36 Gly-tRNA(Gly) + 14 His-tRNA(His) + 30 Ile-tRNA(Ile) + 47 Leu-tRNA(Leu) + 40 Lys-tRNA(Lys) + 12 Met-tRNA(Met) + 24 Phe-tRNA(Phe) + 20 Pro-tRNA(Pro) + 34 Ser-tRNA(Ser) + 20 Thr-tRNA(Thr) + 3 Trp-tRNA(Trp) + 19 Tyr-tRNA(Tyr) + 36 Val-tRNA(Val) -> 1990 H+ + 1990 phosphate + 995 ADP + 995 GDP + 34 tRNA(Ala) + 17 tRNA(Arg) + 32 tRNA(Asn) + 35 tRNA(Asp) + 6 tRNA(Cys) + 12 tRNA(Gln) + 26 tRNA(Glu) + 36 tRNA(Gly) + 14 tRNA(His) + 30 tRNA(Ile) + 47 tRNA(Leu) + 40 tRNA(Lys) + 12 tRNA(Met) + 24 tRNA(Phe) + 20 tRNA(Pro) + 34 tRNA(Ser) + 20 tRNA(Thr) + 3 tRNA(Trp) + 19 tRNA(Tyr) + 36 tRNA(Val) + YEL071W_peptide  (cytoplasm)

18313. r_YER003C_peptide_translation
   1722 H2O + 861 ATP + 861 GTP + 32 Ala-tRNA(Ala) + 15 Arg-tRNA(Arg) + 22 Asn-tRNA(Asn) + 31 Asp-tRNA(Asp) + 5 Cys-tRNA(Cys) + 19 Gln-tRNA(Gln) + 31 Glu-tRNA(Glu) + 24 Gly-tRNA(Gly) + 11 His-tRNA(His) + 26 Ile-tRNA(Ile) + 36 Leu-tRNA(Leu) + 37 Lys-tRNA(Lys) + 11 Met-tRNA(Met) + 25 Phe-tRNA(Phe) + 28 Pro-tRNA(Pro) + 30 Ser-tRNA(Ser) + 13 Thr-tRNA(Thr) + 2 Trp-tRNA(Trp) + 11 Tyr-tRNA(Tyr) + 21 Val-tRNA(Val) -> 1722 H+ + 1722 phosphate + 861 ADP + 861 GDP + 32 tRNA(Ala) + 15 tRNA(Arg) + 22 tRNA(Asn) + 31 tRNA(Asp) + 5 tRNA(Cys) + 19 tRNA(Gln) + 31 tRNA(Glu) + 24 tRNA(Gly) + 11 tRNA(His) + 26 tRNA(Ile) + 36 tRNA(Leu) + 37 tRNA(Lys) + 11 tRNA(Met) + 25 tRNA(Phe) + 28 tRNA(Pro) + 30 tRNA(Ser) + 13 tRNA(Thr) + 2 tRNA(Trp) + 11 tRNA(Tyr) + 21 tRNA(Val) + YER003C_peptide  (cytoplasm)

18314. r_YER005W_peptide_translation
   2526 H2O + 1263 ATP + 1263 GTP + 33 Ala-tRNA(Ala) + 35 Arg-tRNA(Arg) + 36 Asn-tRNA(Asn) + 49 Asp-tRNA(Asp) + 11 Cys-tRNA(Cys) + 24 Gln-tRNA(Gln) + 33 Glu-tRNA(Glu) + 42 Gly-tRNA(Gly) + 17 His-tRNA(His) + 40 Ile-tRNA(Ile) + 57 Leu-tRNA(Leu) + 35 Lys-tRNA(Lys) + 14 Met-tRNA(Met) + 45 Phe-tRNA(Phe) + 26 Pro-tRNA(Pro) + 57 Ser-tRNA(Ser) + 27 Thr-tRNA(Thr) + 11 Trp-tRNA(Trp) + 18 Tyr-tRNA(Tyr) + 21 Val-tRNA(Val) -> 2526 H+ + 2526 phosphate + 1263 ADP + 1263 GDP + 33 tRNA(Ala) + 35 tRNA(Arg) + 36 tRNA(Asn) + 49 tRNA(Asp) + 11 tRNA(Cys) + 24 tRNA(Gln) + 33 tRNA(Glu) + 42 tRNA(Gly) + 17 tRNA(His) + 40 tRNA(Ile) + 57 tRNA(Leu) + 35 tRNA(Lys) + 14 tRNA(Met) + 45 tRNA(Phe) + 26 tRNA(Pro) + 57 tRNA(Ser) + 27 tRNA(Thr) + 11 tRNA(Trp) + 18 tRNA(Tyr) + 21 tRNA(Val) + YER005W_peptide  (cytoplasm)

18315. r_YER010C_peptide_translation
   942 H2O + 471 ATP + 471 GTP + 14 Ala-tRNA(Ala) + 9 Arg-tRNA(Arg) + 13 Asn-tRNA(Asn) + 15 Asp-tRNA(Asp) + 3 Cys-tRNA(Cys) + 12 Gln-tRNA(Gln) + 6 Glu-tRNA(Glu) + 16 Gly-tRNA(Gly) + 4 His-tRNA(His) + 21 Ile-tRNA(Ile) + 19 Leu-tRNA(Leu) + 12 Lys-tRNA(Lys) + 4 Met-tRNA(Met) + 7 Phe-tRNA(Phe) + 16 Pro-tRNA(Pro) + 17 Ser-tRNA(Ser) + 15 Thr-tRNA(Thr) + 10 Tyr-tRNA(Tyr) + 22 Val-tRNA(Val) -> 942 H+ + 942 phosphate + 471 ADP + 471 GDP + 14 tRNA(Ala) + 9 tRNA(Arg) + 13 tRNA(Asn) + 15 tRNA(Asp) + 3 tRNA(Cys) + 12 tRNA(Gln) + 6 tRNA(Glu) + 16 tRNA(Gly) + 4 tRNA(His) + 21 tRNA(Ile) + 19 tRNA(Leu) + 12 tRNA(Lys) + 4 tRNA(Met) + 7 tRNA(Phe) + 16 tRNA(Pro) + 17 tRNA(Ser) + 15 tRNA(Thr) + 10 tRNA(Tyr) + 22 tRNA(Val) + YER010C_peptide  (cytoplasm)

18316. r_YER014W_peptide_translation
   2162 H2O + 1081 ATP + 1081 GTP + 23 Ala-tRNA(Ala) + 24 Arg-tRNA(Arg) + 37 Asn-tRNA(Asn) + 33 Asp-tRNA(Asp) + 7 Cys-tRNA(Cys) + 16 Gln-tRNA(Gln) + 22 Glu-tRNA(Glu) + 46 Gly-tRNA(Gly) + 7 His-tRNA(His) + 32 Ile-tRNA(Ile) + 61 Leu-tRNA(Leu) + 48 Lys-tRNA(Lys) + 15 Met-tRNA(Met) + 20 Phe-tRNA(Phe) + 27 Pro-tRNA(Pro) + 38 Ser-tRNA(Ser) + 31 Thr-tRNA(Thr) + 4 Trp-tRNA(Trp) + 15 Tyr-tRNA(Tyr) + 34 Val-tRNA(Val) -> 2162 H+ + 2162 phosphate + 1081 ADP + 1081 GDP + 23 tRNA(Ala) + 24 tRNA(Arg) + 37 tRNA(Asn) + 33 tRNA(Asp) + 7 tRNA(Cys) + 16 tRNA(Gln) + 22 tRNA(Glu) + 46 tRNA(Gly) + 7 tRNA(His) + 32 tRNA(Ile) + 61 tRNA(Leu) + 48 tRNA(Lys) + 15 tRNA(Met) + 20 tRNA(Phe) + 27 tRNA(Pro) + 38 tRNA(Ser) + 31 tRNA(Thr) + 4 tRNA(Trp) + 15 tRNA(Tyr) + 34 tRNA(Val) + YER014W_peptide  (cytoplasm)

18317. r_YER015W_peptide_translation
   2982 H2O + 1491 ATP + 1491 GTP + 48 Ala-tRNA(Ala) + 35 Arg-tRNA(Arg) + 36 Asn-tRNA(Asn) + 43 Asp-tRNA(Asp) + 13 Cys-tRNA(Cys) + 17 Gln-tRNA(Gln) + 45 Glu-tRNA(Glu) + 43 Gly-tRNA(Gly) + 13 His-tRNA(His) + 51 Ile-tRNA(Ile) + 78 Leu-tRNA(Leu) + 55 Lys-tRNA(Lys) + 13 Met-tRNA(Met) + 42 Phe-tRNA(Phe) + 38 Pro-tRNA(Pro) + 54 Ser-tRNA(Ser) + 47 Thr-tRNA(Thr) + 5 Trp-tRNA(Trp) + 25 Tyr-tRNA(Tyr) + 44 Val-tRNA(Val) -> 2982 H+ + 2982 phosphate + 1491 ADP + 1491 GDP + 48 tRNA(Ala) + 35 tRNA(Arg) + 36 tRNA(Asn) + 43 tRNA(Asp) + 13 tRNA(Cys) + 17 tRNA(Gln) + 45 tRNA(Glu) + 43 tRNA(Gly) + 13 tRNA(His) + 51 tRNA(Ile) + 78 tRNA(Leu) + 55 tRNA(Lys) + 13 tRNA(Met) + 42 tRNA(Phe) + 38 tRNA(Pro) + 54 tRNA(Ser) + 47 tRNA(Thr) + 5 tRNA(Trp) + 25 tRNA(Tyr) + 44 tRNA(Val) + YER015W_peptide  (cytoplasm)

18318. r_YER019W_peptide_translation
   1914 H2O + 957 ATP + 957 GTP + 40 Ala-tRNA(Ala) + 29 Arg-tRNA(Arg) + 16 Asn-tRNA(Asn) + 27 Asp-tRNA(Asp) + 10 Cys-tRNA(Cys) + 20 Gln-tRNA(Gln) + 25 Glu-tRNA(Glu) + 27 Gly-tRNA(Gly) + 16 His-tRNA(His) + 32 Ile-tRNA(Ile) + 50 Leu-tRNA(Leu) + 23 Lys-tRNA(Lys) + 7 Met-tRNA(Met) + 21 Phe-tRNA(Phe) + 17 Pro-tRNA(Pro) + 39 Ser-tRNA(Ser) + 27 Thr-tRNA(Thr) + 10 Trp-tRNA(Trp) + 18 Tyr-tRNA(Tyr) + 24 Val-tRNA(Val) -> 1914 H+ + 1914 phosphate + 957 ADP + 957 GDP + 40 tRNA(Ala) + 29 tRNA(Arg) + 16 tRNA(Asn) + 27 tRNA(Asp) + 10 tRNA(Cys) + 20 tRNA(Gln) + 25 tRNA(Glu) + 27 tRNA(Gly) + 16 tRNA(His) + 32 tRNA(Ile) + 50 tRNA(Leu) + 23 tRNA(Lys) + 7 tRNA(Met) + 21 tRNA(Phe) + 17 tRNA(Pro) + 39 tRNA(Ser) + 27 tRNA(Thr) + 10 tRNA(Trp) + 18 tRNA(Tyr) + 24 tRNA(Val) + YER019W_peptide  (cytoplasm)

18319. r_YER023W_peptide_translation
   1150 H2O + 575 ATP + 575 GTP + 28 Ala-tRNA(Ala) + 2 Arg-tRNA(Arg) + 9 Asn-tRNA(Asn) + 7 Asp-tRNA(Asp) + 7 Cys-tRNA(Cys) + 11 Gln-tRNA(Gln) + 23 Glu-tRNA(Glu) + 26 Gly-tRNA(Gly) + 4 His-tRNA(His) + 13 Ile-tRNA(Ile) + 28 Leu-tRNA(Leu) + 22 Lys-tRNA(Lys) + 10 Met-tRNA(Met) + 4 Phe-tRNA(Phe) + 12 Pro-tRNA(Pro) + 23 Ser-tRNA(Ser) + 18 Thr-tRNA(Thr) + Trp-tRNA(Trp) + 9 Tyr-tRNA(Tyr) + 30 Val-tRNA(Val) -> 1150 H+ + 1150 phosphate + 575 ADP + 575 GDP + 28 tRNA(Ala) + 2 tRNA(Arg) + 9 tRNA(Asn) + 7 tRNA(Asp) + 7 tRNA(Cys) + 11 tRNA(Gln) + 23 tRNA(Glu) + 26 tRNA(Gly) + 4 tRNA(His) + 13 tRNA(Ile) + 28 tRNA(Leu) + 22 tRNA(Lys) + 10 tRNA(Met) + 4 tRNA(Phe) + 12 tRNA(Pro) + 23 tRNA(Ser) + 18 tRNA(Thr) + tRNA(Trp) + 9 tRNA(Tyr) + 30 tRNA(Val) + YER023W_peptide  (cytoplasm)

18320. r_YER024W_peptide_translation
   3698 H2O + 1849 ATP + 1849 GTP + 50 Ala-tRNA(Ala) + 48 Arg-tRNA(Arg) + 51 Asn-tRNA(Asn) + 75 Asp-tRNA(Asp) + 9 Cys-tRNA(Cys) + 35 Gln-tRNA(Gln) + 49 Glu-tRNA(Glu) + 50 Gly-tRNA(Gly) + 27 His-tRNA(His) + 57 Ile-tRNA(Ile) + 82 Leu-tRNA(Leu) + 58 Lys-tRNA(Lys) + 15 Met-tRNA(Met) + 39 Phe-tRNA(Phe) + 39 Pro-tRNA(Pro) + 94 Ser-tRNA(Ser) + 62 Thr-tRNA(Thr) + 7 Trp-tRNA(Trp) + 25 Tyr-tRNA(Tyr) + 52 Val-tRNA(Val) -> 3698 H+ + 3698 phosphate + 1849 ADP + 1849 GDP + 50 tRNA(Ala) + 48 tRNA(Arg) + 51 tRNA(Asn) + 75 tRNA(Asp) + 9 tRNA(Cys) + 35 tRNA(Gln) + 49 tRNA(Glu) + 50 tRNA(Gly) + 27 tRNA(His) + 57 tRNA(Ile) + 82 tRNA(Leu) + 58 tRNA(Lys) + 15 tRNA(Met) + 39 tRNA(Phe) + 39 tRNA(Pro) + 94 tRNA(Ser) + 62 tRNA(Thr) + 7 tRNA(Trp) + 25 tRNA(Tyr) + 52 tRNA(Val) + YER024W_peptide  (cytoplasm)

18321. r_YER026C_peptide_translation
   1110 H2O + 555 ATP + 555 GTP + 19 Ala-tRNA(Ala) + 14 Arg-tRNA(Arg) + 9 Asn-tRNA(Asn) + 18 Asp-tRNA(Asp) + 5 Cys-tRNA(Cys) + 7 Gln-tRNA(Gln) + 11 Glu-tRNA(Glu) + 19 Gly-tRNA(Gly) + 9 His-tRNA(His) + 19 Ile-tRNA(Ile) + 27 Leu-tRNA(Leu) + 9 Lys-tRNA(Lys) + 12 Met-tRNA(Met) + 26 Phe-tRNA(Phe) + 14 Pro-tRNA(Pro) + 21 Ser-tRNA(Ser) + 16 Thr-tRNA(Thr) + 6 Tyr-tRNA(Tyr) + 16 Val-tRNA(Val) -> 1110 H+ + 1110 phosphate + 555 ADP + 555 GDP + 19 tRNA(Ala) + 14 tRNA(Arg) + 9 tRNA(Asn) + 18 tRNA(Asp) + 5 tRNA(Cys) + 7 tRNA(Gln) + 11 tRNA(Glu) + 19 tRNA(Gly) + 9 tRNA(His) + 19 tRNA(Ile) + 27 tRNA(Leu) + 9 tRNA(Lys) + 12 tRNA(Met) + 26 tRNA(Phe) + 14 tRNA(Pro) + 21 tRNA(Ser) + 16 tRNA(Thr) + 6 tRNA(Tyr) + 16 tRNA(Val) + YER026C_peptide  (cytoplasm)

18322. r_YER037W_peptide_translation
   1290 H2O + 645 ATP + 645 GTP + 11 Ala-tRNA(Ala) + 11 Arg-tRNA(Arg) + 18 Asn-tRNA(Asn) + 26 Asp-tRNA(Asp) + 3 Cys-tRNA(Cys) + 19 Gln-tRNA(Gln) + 25 Glu-tRNA(Glu) + 11 Gly-tRNA(Gly) + 7 His-tRNA(His) + 28 Ile-tRNA(Ile) + 34 Leu-tRNA(Leu) + 29 Lys-tRNA(Lys) + 7 Met-tRNA(Met) + 17 Phe-tRNA(Phe) + 12 Pro-tRNA(Pro) + 22 Ser-tRNA(Ser) + 10 Thr-tRNA(Thr) + 4 Trp-tRNA(Trp) + 15 Tyr-tRNA(Tyr) + 13 Val-tRNA(Val) -> 1290 H+ + 1290 phosphate + 645 ADP + 645 GDP + 11 tRNA(Ala) + 11 tRNA(Arg) + 18 tRNA(Asn) + 26 tRNA(Asp) + 3 tRNA(Cys) + 19 tRNA(Gln) + 25 tRNA(Glu) + 11 tRNA(Gly) + 7 tRNA(His) + 28 tRNA(Ile) + 34 tRNA(Leu) + 29 tRNA(Lys) + 7 tRNA(Met) + 17 tRNA(Phe) + 12 tRNA(Pro) + 22 tRNA(Ser) + 10 tRNA(Thr) + 4 tRNA(Trp) + 15 tRNA(Tyr) + 13 tRNA(Val) + YER037W_peptide  (cytoplasm)

18323. r_YER042W_peptide_translation
   742 H2O + 371 ATP + 371 GTP + 10 Ala-tRNA(Ala) + 7 Arg-tRNA(Arg) + 7 Asn-tRNA(Asn) + 14 Asp-tRNA(Asp) + 5 Cys-tRNA(Cys) + 6 Gln-tRNA(Gln) + 12 Glu-tRNA(Glu) + 11 Gly-tRNA(Gly) + 5 His-tRNA(His) + 10 Ile-tRNA(Ile) + 13 Leu-tRNA(Leu) + 18 Lys-tRNA(Lys) + 4 Met-tRNA(Met) + 7 Phe-tRNA(Phe) + 9 Pro-tRNA(Pro) + 13 Ser-tRNA(Ser) + 11 Thr-tRNA(Thr) + 3 Trp-tRNA(Trp) + 12 Tyr-tRNA(Tyr) + 8 Val-tRNA(Val) -> 742 H+ + 742 phosphate + 371 ADP + 371 GDP + 10 tRNA(Ala) + 7 tRNA(Arg) + 7 tRNA(Asn) + 14 tRNA(Asp) + 5 tRNA(Cys) + 6 tRNA(Gln) + 12 tRNA(Glu) + 11 tRNA(Gly) + 5 tRNA(His) + 10 tRNA(Ile) + 13 tRNA(Leu) + 18 tRNA(Lys) + 4 tRNA(Met) + 7 tRNA(Phe) + 9 tRNA(Pro) + 13 tRNA(Ser) + 11 tRNA(Thr) + 3 tRNA(Trp) + 12 tRNA(Tyr) + 8 tRNA(Val) + YER042W_peptide  (cytoplasm)

18324. r_YER043C_peptide_translation
   1802 H2O + 901 ATP + 901 GTP + 45 Ala-tRNA(Ala) + 15 Arg-tRNA(Arg) + 18 Asn-tRNA(Asn) + 23 Asp-tRNA(Asp) + 11 Cys-tRNA(Cys) + 14 Gln-tRNA(Gln) + 32 Glu-tRNA(Glu) + 37 Gly-tRNA(Gly) + 16 His-tRNA(His) + 30 Ile-tRNA(Ile) + 41 Leu-tRNA(Leu) + 29 Lys-tRNA(Lys) + 13 Met-tRNA(Met) + 17 Phe-tRNA(Phe) + 13 Pro-tRNA(Pro) + 22 Ser-tRNA(Ser) + 21 Thr-tRNA(Thr) + 4 Trp-tRNA(Trp) + 12 Tyr-tRNA(Tyr) + 37 Val-tRNA(Val) -> 1802 H+ + 1802 phosphate + 901 ADP + 901 GDP + 45 tRNA(Ala) + 15 tRNA(Arg) + 18 tRNA(Asn) + 23 tRNA(Asp) + 11 tRNA(Cys) + 14 tRNA(Gln) + 32 tRNA(Glu) + 37 tRNA(Gly) + 16 tRNA(His) + 30 tRNA(Ile) + 41 tRNA(Leu) + 29 tRNA(Lys) + 13 tRNA(Met) + 17 tRNA(Phe) + 13 tRNA(Pro) + 22 tRNA(Ser) + 21 tRNA(Thr) + 4 tRNA(Trp) + 12 tRNA(Tyr) + 37 tRNA(Val) + YER043C_peptide  (cytoplasm)

18325. r_YER052C_peptide_translation
   2114 H2O + 1057 ATP + 1057 GTP + 37 Ala-tRNA(Ala) + 19 Arg-tRNA(Arg) + 26 Asn-tRNA(Asn) + 30 Asp-tRNA(Asp) + 10 Cys-tRNA(Cys) + 18 Gln-tRNA(Gln) + 33 Glu-tRNA(Glu) + 28 Gly-tRNA(Gly) + 12 His-tRNA(His) + 41 Ile-tRNA(Ile) + 49 Leu-tRNA(Leu) + 39 Lys-tRNA(Lys) + 10 Met-tRNA(Met) + 21 Phe-tRNA(Phe) + 23 Pro-tRNA(Pro) + 45 Ser-tRNA(Ser) + 30 Thr-tRNA(Thr) + 2 Trp-tRNA(Trp) + 12 Tyr-tRNA(Tyr) + 43 Val-tRNA(Val) -> 2114 H+ + 2114 phosphate + 1057 ADP + 1057 GDP + 37 tRNA(Ala) + 19 tRNA(Arg) + 26 tRNA(Asn) + 30 tRNA(Asp) + 10 tRNA(Cys) + 18 tRNA(Gln) + 33 tRNA(Glu) + 28 tRNA(Gly) + 12 tRNA(His) + 41 tRNA(Ile) + 49 tRNA(Leu) + 39 tRNA(Lys) + 10 tRNA(Met) + 21 tRNA(Phe) + 23 tRNA(Pro) + 45 tRNA(Ser) + 30 tRNA(Thr) + 2 tRNA(Trp) + 12 tRNA(Tyr) + 43 tRNA(Val) + YER052C_peptide  (cytoplasm)

18326. r_YER053C_peptide_translation
   1206 H2O + 603 ATP + 603 GTP + 20 Ala-tRNA(Ala) + 7 Arg-tRNA(Arg) + 10 Asn-tRNA(Asn) + 5 Asp-tRNA(Asp) + 8 Cys-tRNA(Cys) + 13 Gln-tRNA(Gln) + 12 Glu-tRNA(Glu) + 26 Gly-tRNA(Gly) + 3 His-tRNA(His) + 20 Ile-tRNA(Ile) + 23 Leu-tRNA(Leu) + 27 Lys-tRNA(Lys) + 13 Met-tRNA(Met) + 15 Phe-tRNA(Phe) + 13 Pro-tRNA(Pro) + 22 Ser-tRNA(Ser) + 19 Thr-tRNA(Thr) + 6 Trp-tRNA(Trp) + 18 Tyr-tRNA(Tyr) + 21 Val-tRNA(Val) -> 1206 H+ + 1206 phosphate + 603 ADP + 603 GDP + 20 tRNA(Ala) + 7 tRNA(Arg) + 10 tRNA(Asn) + 5 tRNA(Asp) + 8 tRNA(Cys) + 13 tRNA(Gln) + 12 tRNA(Glu) + 26 tRNA(Gly) + 3 tRNA(His) + 20 tRNA(Ile) + 23 tRNA(Leu) + 27 tRNA(Lys) + 13 tRNA(Met) + 15 tRNA(Phe) + 13 tRNA(Pro) + 22 tRNA(Ser) + 19 tRNA(Thr) + 6 tRNA(Trp) + 18 tRNA(Tyr) + 21 tRNA(Val) + YER053C_peptide  (cytoplasm)

18327. r_YER055C_peptide_translation
   1194 H2O + 597 ATP + 597 GTP + 22 Ala-tRNA(Ala) + 14 Arg-tRNA(Arg) + 8 Asn-tRNA(Asn) + 20 Asp-tRNA(Asp) + 5 Cys-tRNA(Cys) + 7 Gln-tRNA(Gln) + 18 Glu-tRNA(Glu) + 20 Gly-tRNA(Gly) + 2 His-tRNA(His) + 23 Ile-tRNA(Ile) + 30 Leu-tRNA(Leu) + 22 Lys-tRNA(Lys) + 7 Met-tRNA(Met) + 10 Phe-tRNA(Phe) + 11 Pro-tRNA(Pro) + 24 Ser-tRNA(Ser) + 19 Thr-tRNA(Thr) + Trp-tRNA(Trp) + 5 Tyr-tRNA(Tyr) + 30 Val-tRNA(Val) -> 1194 H+ + 1194 phosphate + 597 ADP + 597 GDP + 22 tRNA(Ala) + 14 tRNA(Arg) + 8 tRNA(Asn) + 20 tRNA(Asp) + 5 tRNA(Cys) + 7 tRNA(Gln) + 18 tRNA(Glu) + 20 tRNA(Gly) + 2 tRNA(His) + 23 tRNA(Ile) + 30 tRNA(Leu) + 22 tRNA(Lys) + 7 tRNA(Met) + 10 tRNA(Phe) + 11 tRNA(Pro) + 24 tRNA(Ser) + 19 tRNA(Thr) + tRNA(Trp) + 5 tRNA(Tyr) + 30 tRNA(Val) + YER055C_peptide  (cytoplasm)

18328. r_YER056C_peptide_translation
   2138 H2O + 1069 ATP + 1069 GTP + 58 Ala-tRNA(Ala) + 11 Arg-tRNA(Arg) + 27 Asn-tRNA(Asn) + 15 Asp-tRNA(Asp) + 7 Cys-tRNA(Cys) + 10 Gln-tRNA(Gln) + 24 Glu-tRNA(Glu) + 51 Gly-tRNA(Gly) + 5 His-tRNA(His) + 45 Ile-tRNA(Ile) + 46 Leu-tRNA(Leu) + 18 Lys-tRNA(Lys) + 17 Met-tRNA(Met) + 39 Phe-tRNA(Phe) + 15 Pro-tRNA(Pro) + 41 Ser-tRNA(Ser) + 26 Thr-tRNA(Thr) + 15 Trp-tRNA(Trp) + 25 Tyr-tRNA(Tyr) + 39 Val-tRNA(Val) -> 2138 H+ + 2138 phosphate + 1069 ADP + 1069 GDP + 58 tRNA(Ala) + 11 tRNA(Arg) + 27 tRNA(Asn) + 15 tRNA(Asp) + 7 tRNA(Cys) + 10 tRNA(Gln) + 24 tRNA(Glu) + 51 tRNA(Gly) + 5 tRNA(His) + 45 tRNA(Ile) + 46 tRNA(Leu) + 18 tRNA(Lys) + 17 tRNA(Met) + 39 tRNA(Phe) + 15 tRNA(Pro) + 41 tRNA(Ser) + 26 tRNA(Thr) + 15 tRNA(Trp) + 25 tRNA(Tyr) + 39 tRNA(Val) + YER056C_peptide  (cytoplasm)

18329. r_YER060W_peptide_translation
   2118 H2O + 1059 ATP + 1059 GTP + 58 Ala-tRNA(Ala) + 15 Arg-tRNA(Arg) + 24 Asn-tRNA(Asn) + 17 Asp-tRNA(Asp) + 8 Cys-tRNA(Cys) + 9 Gln-tRNA(Gln) + 22 Glu-tRNA(Glu) + 46 Gly-tRNA(Gly) + 7 His-tRNA(His) + 43 Ile-tRNA(Ile) + 47 Leu-tRNA(Leu) + 15 Lys-tRNA(Lys) + 15 Met-tRNA(Met) + 37 Phe-tRNA(Phe) + 19 Pro-tRNA(Pro) + 34 Ser-tRNA(Ser) + 30 Thr-tRNA(Thr) + 14 Trp-tRNA(Trp) + 28 Tyr-tRNA(Tyr) + 41 Val-tRNA(Val) -> 2118 H+ + 2118 phosphate + 1059 ADP + 1059 GDP + 58 tRNA(Ala) + 15 tRNA(Arg) + 24 tRNA(Asn) + 17 tRNA(Asp) + 8 tRNA(Cys) + 9 tRNA(Gln) + 22 tRNA(Glu) + 46 tRNA(Gly) + 7 tRNA(His) + 43 tRNA(Ile) + 47 tRNA(Leu) + 15 tRNA(Lys) + 15 tRNA(Met) + 37 tRNA(Phe) + 19 tRNA(Pro) + 34 tRNA(Ser) + 30 tRNA(Thr) + 14 tRNA(Trp) + 28 tRNA(Tyr) + 41 tRNA(Val) + YER060W_peptide  (cytoplasm)

18330. r_YER060W_A_peptide_translation
   2126 H2O + 1063 ATP + 1063 GTP + 62 Ala-tRNA(Ala) + 13 Arg-tRNA(Arg) + 27 Asn-tRNA(Asn) + 18 Asp-tRNA(Asp) + 9 Cys-tRNA(Cys) + 7 Gln-tRNA(Gln) + 21 Glu-tRNA(Glu) + 54 Gly-tRNA(Gly) + 5 His-tRNA(His) + 42 Ile-tRNA(Ile) + 49 Leu-tRNA(Leu) + 16 Lys-tRNA(Lys) + 16 Met-tRNA(Met) + 35 Phe-tRNA(Phe) + 17 Pro-tRNA(Pro) + 37 Ser-tRNA(Ser) + 23 Thr-tRNA(Thr) + 14 Trp-tRNA(Trp) + 25 Tyr-tRNA(Tyr) + 41 Val-tRNA(Val) -> 2126 H+ + 2126 phosphate + 1063 ADP + 1063 GDP + 62 tRNA(Ala) + 13 tRNA(Arg) + 27 tRNA(Asn) + 18 tRNA(Asp) + 9 tRNA(Cys) + 7 tRNA(Gln) + 21 tRNA(Glu) + 54 tRNA(Gly) + 5 tRNA(His) + 42 tRNA(Ile) + 49 tRNA(Leu) + 16 tRNA(Lys) + 16 tRNA(Met) + 35 tRNA(Phe) + 17 tRNA(Pro) + 37 tRNA(Ser) + 23 tRNA(Thr) + 14 tRNA(Trp) + 25 tRNA(Tyr) + 41 tRNA(Val) + YER060W_A_peptide  (cytoplasm)

18331. r_YER061C_peptide_translation
   1774 H2O + 887 ATP + 887 GTP + 34 Ala-tRNA(Ala) + 18 Arg-tRNA(Arg) + 35 Asn-tRNA(Asn) + 19 Asp-tRNA(Asp) + 10 Cys-tRNA(Cys) + 8 Gln-tRNA(Gln) + 19 Glu-tRNA(Glu) + 38 Gly-tRNA(Gly) + 11 His-tRNA(His) + 33 Ile-tRNA(Ile) + 49 Leu-tRNA(Leu) + 24 Lys-tRNA(Lys) + 9 Met-tRNA(Met) + 17 Phe-tRNA(Phe) + 18 Pro-tRNA(Pro) + 44 Ser-tRNA(Ser) + 28 Thr-tRNA(Thr) + 2 Trp-tRNA(Trp) + 9 Tyr-tRNA(Tyr) + 18 Val-tRNA(Val) -> 1774 H+ + 1774 phosphate + 887 ADP + 887 GDP + 34 tRNA(Ala) + 18 tRNA(Arg) + 35 tRNA(Asn) + 19 tRNA(Asp) + 10 tRNA(Cys) + 8 tRNA(Gln) + 19 tRNA(Glu) + 38 tRNA(Gly) + 11 tRNA(His) + 33 tRNA(Ile) + 49 tRNA(Leu) + 24 tRNA(Lys) + 9 tRNA(Met) + 17 tRNA(Phe) + 18 tRNA(Pro) + 44 tRNA(Ser) + 28 tRNA(Thr) + 2 tRNA(Trp) + 9 tRNA(Tyr) + 18 tRNA(Val) + YER061C_peptide  (cytoplasm)

18332. r_YER062C_peptide_translation
   1006 H2O + 503 ATP + 503 GTP + 27 Ala-tRNA(Ala) + 7 Arg-tRNA(Arg) + 10 Asn-tRNA(Asn) + 19 Asp-tRNA(Asp) + 3 Cys-tRNA(Cys) + 5 Gln-tRNA(Gln) + 17 Glu-tRNA(Glu) + 19 Gly-tRNA(Gly) + 5 His-tRNA(His) + 19 Ile-tRNA(Ile) + 16 Leu-tRNA(Leu) + 25 Lys-tRNA(Lys) + 3 Met-tRNA(Met) + 14 Phe-tRNA(Phe) + 14 Pro-tRNA(Pro) + 8 Ser-tRNA(Ser) + 10 Thr-tRNA(Thr) + 5 Trp-tRNA(Trp) + 9 Tyr-tRNA(Tyr) + 16 Val-tRNA(Val) -> 1006 H+ + 1006 phosphate + 503 ADP + 503 GDP + 27 tRNA(Ala) + 7 tRNA(Arg) + 10 tRNA(Asn) + 19 tRNA(Asp) + 3 tRNA(Cys) + 5 tRNA(Gln) + 17 tRNA(Glu) + 19 tRNA(Gly) + 5 tRNA(His) + 19 tRNA(Ile) + 16 tRNA(Leu) + 25 tRNA(Lys) + 3 tRNA(Met) + 14 tRNA(Phe) + 14 tRNA(Pro) + 8 tRNA(Ser) + 10 tRNA(Thr) + 5 tRNA(Trp) + 9 tRNA(Tyr) + 16 tRNA(Val) + YER062C_peptide  (cytoplasm)

18333. r_YER065C_peptide_translation
   2234 H2O + 1117 ATP + 1117 GTP + 57 Ala-tRNA(Ala) + 26 Arg-tRNA(Arg) + 19 Asn-tRNA(Asn) + 38 Asp-tRNA(Asp) + 6 Cys-tRNA(Cys) + 25 Gln-tRNA(Gln) + 38 Glu-tRNA(Glu) + 36 Gly-tRNA(Gly) + 17 His-tRNA(His) + 31 Ile-tRNA(Ile) + 40 Leu-tRNA(Leu) + 40 Lys-tRNA(Lys) + 18 Met-tRNA(Met) + 24 Phe-tRNA(Phe) + 22 Pro-tRNA(Pro) + 34 Ser-tRNA(Ser) + 30 Thr-tRNA(Thr) + 11 Trp-tRNA(Trp) + 15 Tyr-tRNA(Tyr) + 31 Val-tRNA(Val) -> 2234 H+ + 2234 phosphate + 1117 ADP + 1117 GDP + 57 tRNA(Ala) + 26 tRNA(Arg) + 19 tRNA(Asn) + 38 tRNA(Asp) + 6 tRNA(Cys) + 25 tRNA(Gln) + 38 tRNA(Glu) + 36 tRNA(Gly) + 17 tRNA(His) + 31 tRNA(Ile) + 40 tRNA(Leu) + 40 tRNA(Lys) + 18 tRNA(Met) + 24 tRNA(Phe) + 22 tRNA(Pro) + 34 tRNA(Ser) + 30 tRNA(Thr) + 11 tRNA(Trp) + 15 tRNA(Tyr) + 31 tRNA(Val) + YER065C_peptide  (cytoplasm)

18334. r_YER069W_peptide_translation
   3458 H2O + 1729 ATP + 1729 GTP + 67 Ala-tRNA(Ala) + 36 Arg-tRNA(Arg) + 48 Asn-tRNA(Asn) + 45 Asp-tRNA(Asp) + 8 Cys-tRNA(Cys) + 28 Gln-tRNA(Gln) + 48 Glu-tRNA(Glu) + 62 Gly-tRNA(Gly) + 15 His-tRNA(His) + 64 Ile-tRNA(Ile) + 79 Leu-tRNA(Leu) + 62 Lys-tRNA(Lys) + 10 Met-tRNA(Met) + 30 Phe-tRNA(Phe) + 34 Pro-tRNA(Pro) + 76 Ser-tRNA(Ser) + 42 Thr-tRNA(Thr) + 8 Trp-tRNA(Trp) + 33 Tyr-tRNA(Tyr) + 69 Val-tRNA(Val) -> 3458 H+ + 3458 phosphate + 1729 ADP + 1729 GDP + 67 tRNA(Ala) + 36 tRNA(Arg) + 48 tRNA(Asn) + 45 tRNA(Asp) + 8 tRNA(Cys) + 28 tRNA(Gln) + 48 tRNA(Glu) + 62 tRNA(Gly) + 15 tRNA(His) + 64 tRNA(Ile) + 79 tRNA(Leu) + 62 tRNA(Lys) + 10 tRNA(Met) + 30 tRNA(Phe) + 34 tRNA(Pro) + 76 tRNA(Ser) + 42 tRNA(Thr) + 8 tRNA(Trp) + 33 tRNA(Tyr) + 69 tRNA(Val) + YER069W_peptide  (cytoplasm)

18335. r_YER070W_peptide_translation
   3558 H2O + 1779 ATP + 1779 GTP + 77 Ala-tRNA(Ala) + 42 Arg-tRNA(Arg) + 43 Asn-tRNA(Asn) + 50 Asp-tRNA(Asp) + 14 Cys-tRNA(Cys) + 32 Gln-tRNA(Gln) + 58 Glu-tRNA(Glu) + 50 Gly-tRNA(Gly) + 17 His-tRNA(His) + 59 Ile-tRNA(Ile) + 69 Leu-tRNA(Leu) + 53 Lys-tRNA(Lys) + 28 Met-tRNA(Met) + 31 Phe-tRNA(Phe) + 43 Pro-tRNA(Pro) + 64 Ser-tRNA(Ser) + 58 Thr-tRNA(Thr) + 10 Trp-tRNA(Trp) + 43 Tyr-tRNA(Tyr) + 48 Val-tRNA(Val) -> 3558 H+ + 3558 phosphate + 1779 ADP + 1779 GDP + 77 tRNA(Ala) + 42 tRNA(Arg) + 43 tRNA(Asn) + 50 tRNA(Asp) + 14 tRNA(Cys) + 32 tRNA(Gln) + 58 tRNA(Glu) + 50 tRNA(Gly) + 17 tRNA(His) + 59 tRNA(Ile) + 69 tRNA(Leu) + 53 tRNA(Lys) + 28 tRNA(Met) + 31 tRNA(Phe) + 43 tRNA(Pro) + 64 tRNA(Ser) + 58 tRNA(Thr) + 10 tRNA(Trp) + 43 tRNA(Tyr) + 48 tRNA(Val) + YER070W_peptide  (cytoplasm)

18336. r_YER073W_peptide_translation
   2086 H2O + 1043 ATP + 1043 GTP + 50 Ala-tRNA(Ala) + 20 Arg-tRNA(Arg) + 23 Asn-tRNA(Asn) + 28 Asp-tRNA(Asp) + 6 Cys-tRNA(Cys) + 16 Gln-tRNA(Gln) + 30 Glu-tRNA(Glu) + 42 Gly-tRNA(Gly) + 8 His-tRNA(His) + 33 Ile-tRNA(Ile) + 35 Leu-tRNA(Leu) + 41 Lys-tRNA(Lys) + 9 Met-tRNA(Met) + 24 Phe-tRNA(Phe) + 22 Pro-tRNA(Pro) + 32 Ser-tRNA(Ser) + 33 Thr-tRNA(Thr) + 6 Trp-tRNA(Trp) + 15 Tyr-tRNA(Tyr) + 48 Val-tRNA(Val) -> 2086 H+ + 2086 phosphate + 1043 ADP + 1043 GDP + 50 tRNA(Ala) + 20 tRNA(Arg) + 23 tRNA(Asn) + 28 tRNA(Asp) + 6 tRNA(Cys) + 16 tRNA(Gln) + 30 tRNA(Glu) + 42 tRNA(Gly) + 8 tRNA(His) + 33 tRNA(Ile) + 35 tRNA(Leu) + 41 tRNA(Lys) + 9 tRNA(Met) + 24 tRNA(Phe) + 22 tRNA(Pro) + 32 tRNA(Ser) + 33 tRNA(Thr) + 6 tRNA(Trp) + 15 tRNA(Tyr) + 48 tRNA(Val) + YER073W_peptide  (cytoplasm)